One subsystem of AGORA2 Salmonella enterica subsp enterica serovar Newport str CVM 19449, a genome-scale metabolic model of Salmonella enterica subsp enterica serovar Newport str CVM 19449, version 2.01: 23 reactions and 22 genes.

1. S-Adenosyl-L-methionine:zymosterol C-methyltransferase
   S-Adenosyl-L-methionine + zymosterol ⇌ S-Adenosyl-L-homocysteine + Fecosterol + H+  (cytosol)
   Genes: SEEN449_RS41615 or WP_000816247.1

2. S-Adenosyl-L-methionine: Cycloartenol Methyltransferase
   S-Adenosyl-L-methionine + Cycloartenol ⇌ 24-Methylenecycloartanol + S-Adenosyl-L-homocysteine + H+  (cytosol)
   Genes: SEEN449_RS41615 or WP_000816247.1

3. S-Adenosyl-L-methionine:cytochrome-c-L-lysine N6-methyltransferase
   Protein N6,N6-dimethyl-L-lysine + S-Adenosyl-L-methionine ⇌ Protein N6,N6,N6-trimethyl-L-lysine + S-Adenosyl-L-homocysteine  (cytosol)
   Genes: SEEN449_RS24780

4. S-Adenosyl-L-methionine:calmodulin-L-lysine N6-methyltransferase
   S-Adenosyl-L-methionine + Calmodulin L-lysine ⇌ S-Adenosyl-L-homocysteine + Calmodulin N6-methyl-L-lysine + H+  (cytosol)
   Genes: SEEN449_RS24780

5. S-adenosyl-L-methionine:16-methoxy-2,3-dihydro-3-hydroxytabersonine N-methyltransferase
   16-Methoxy-2,3-dihydro-3-hydroxytabersonine + S-Adenosyl-L-methionine ⇌ S-Adenosyl-L-homocysteine + Deacetoxyvindoline + H+  (cytosol)
   Genes: WP_000805487.1 or SEEN449_RS30005

6. S-Adenosyl-L-methionine:5,7,4-trihydroxyflavone 4-O-methyltransferase
   S-Adenosyl-L-methionine + Apigenin ⇌ Acacetin + S-Adenosyl-L-homocysteine + H+  (cytosol)
   Genes: SEEN449_RS26050 or WP_000098879.1

7. hydroxycinnamoyl-CoA:anthocyanidin 3,5-diglucoside 5-O-glucoside-6-O-hydroxycinnamoyltransferase
   Caffeoyl-CoA + Pelargonidin 3,5-di-beta-D-glucoside ⇌ CoA + H+ + Pelargonidin 3-glucoside 5-caffeoylglucoside  (cytosol)
   Genes: SEEN449_RS24020

8. hydroxycinnamoyl-CoA:anthocyanidin 3,5-diglucoside 5-O-glucoside-6-O-hydroxycinnamoyltransferase
   Caffeoyl-CoA + Delphinidin 3,5-diglucoside ⇌ CoA + Delphinidin 3-glucoside 5-caffoyl-glucoside + H+  (cytosol)
   Genes: SEEN449_RS24020

9. hydroxycinnamoyl-CoA:anthocyanidin 3,5-diglucoside 5-O-glucoside-6-O-hydroxycinnamoyltransferase
   4-coumaroyl-CoA(4-) + Pelargonidin 3,5-di-beta-D-glucoside ⇌ Pelargonidin 3-O-beta-D-glucoside 5-O-(6-coumaroyl-beta-D-glucoside) + CoA  (cytosol)
   Genes: SEEN449_RS24020

10. hydroxycinnamoyl-CoA:anthocyanidin 3,5-diglucoside 5-O-glucoside-6-O-hydroxycinnamoyltransferase
   4-coumaroyl-CoA(4-) + Delphinidin 3,5-diglucoside ⇌ Delphinidin 3-O-beta-D-glucoside 5-O-(6-coumaroyl-beta-D-glucoside) + CoA  (cytosol)
   Genes: SEEN449_RS24020

11. hydroxycinnamoyl-CoA:anthocyanidin 3,5-diglucoside 5-O-glucoside-6-O-hydroxycinnamoyltransferase
   Caffeoyl-CoA + Cyanin ⇌ Cyanidin 3-glucoside 5-caffeoylglucoside + CoA + H+  (cytosol)
   Genes: SEEN449_RS24020

12. hydroxycinnamoyl-CoA:anthocyanidin 3,5-diglucoside 5-O-glucoside-6-O-hydroxycinnamoyltransferase
   4-coumaroyl-CoA(4-) + Cyanin ⇌ Cyanidin 3-O-beta-D-glucoside 5-O-(6-coumaroyl-beta-D-glucoside) + CoA  (cytosol)
   Genes: SEEN449_RS24020

13. Kievitone-hydrate hydro-lyase
   Kievitone hydrate ⇌ H2O + Kievitone  (cytosol)
   Genes: SEEN449_RS28325

14. 4-Methylumbelliferyl-acetate acylhydrolase
   4-Methylumbelliferyl acetate + H2O ⇌ Acetate + H+ + Hymecromone  (cytosol)
   Genes: SEEN449_RS35460 or WP_000801778.1

15. Malonyl-CoA:anthranilate N-malonyltransferase
   anthranilate + Malonyl-CoA ⇌ CoA + N-Malonylanthranilate  (cytosol)
   Genes: WP_001186673.1 or SEEN449_RS30160

16. (R)-mandelate:NAD+ 2-oxidoreductase
   NAD+ + (R)-Mandelate ⇌ Benzoylformate + H+ + NADH  (cytosol)
   Genes: SEEN449_RS43330 or WP_000799940.1 or WP_001289141.1

17. RCH2NH2:oxygen oxidoreductase(deaminating)(flavin-containing)
   H2O + H+ + O2 + RCH2NH2 → Aldehyde + Hydrogen peroxide + Ammonium  (cytosol)
   Genes: WP_001094307.1

18. quercetin:oxygen 2,3-oxidoreductase (decyclizing)
   O2 + Quercetin ⇌ 2-Protocatechoylphloroglucinolcarboxylate + carbon monoxide  (cytosol)
   Genes: WP_000639789.1 or WP_000809969.1

19. (R)-(+)-Citronellal:NAD+ Oxidoreductase
   H2O + NAD+ + (R)-(+)-Citronellal ⇌ Citronellate + 2 H+ + NADH  (cytosol)
   Genes: WP_000799940.1 or SEEN449_RS43330 or WP_001289141.1

20. (S)-(-)-Citronellal:NAD+ Oxidoreductase
   H2O + NAD+ + (S)-3,7-Dimethyloct-6-enal ⇌ Citronellate + 2 H+ + NADH  (cytosol)
   Genes: WP_001289141.1 or SEEN449_RS43330 or WP_000799940.1

21. UDPglucose:trans-cinnamate beta-D-glucosyltransferase
   trans-Cinnamate + UDPglucose ⇌ trans-Cinnamoyl beta-D-glucoside + UDP  (cytosol)
   Genes: WP_000183623.1

22. violaxanthin-neoxanthin isomerase (epoxide-opening)
   Violaxanthin ⇌ Neoxanthin  (cytosol)
   Genes: SEEN449_RS25275 or SEEN449_RS26885

23. violaxanthin-neoxanthin isomerase (epoxide-opening)
   9-cis-Neoxanthin ⇌ 9-cis-Violaxanthin  (cytosol)
   Genes: SEEN449_RS25275 or SEEN449_RS26885

Subsystem: Flavonoid, isoflavonoid, and polyphenol metabolism